AGORA 1.03 Bacillus halodurans C-125: Biotin metabolism
Organism: Bacillus halodurans C-125
9 reactions and 11 genes.

- L-alanine + proton + Pimeloyl-CoA <-> 8-Amino-7-oxononanoate + carbon dioxide + Coenzyme A in the cytosol. 8-amino-7-oxononanoate synthase (EC 2.3.1.47), encoded by g.598.peg.3922.
- 8-Amino-7-oxononanoate + S-Adenosyl-L-methionine <-> S-Adenosyl-4-methylthio-2-oxobutanoate + 7,8-Diaminononanoate in the cytosol. adenosylmethionine-8-amino-7-oxononanoate transaminase (EC 2.6.1.62), encoded by 272558.1.peg.782.
- ATP + carbon dioxide + 7,8-Diaminononanoate -> ADP + Dethiobiotin + 3 proton + hydrogenphosphate in the cytosol. dethiobiotin synthase (EC 6.3.3.3), encoded by 272558.1.peg.783.
- S-Adenosyl-L-methionine + Dethiobiotin + Sulfur -> Biotin + 5-Deoxyadenosine + proton + L-methionine in the cytosol. Biotin synthase (EC 2.8.1.6), encoded by 272558.1.peg.1748.
- L-alanine + proton + Pimeloyl-ACP <-> 8-Amino-7-oxononanoate + acyl carrier protein + carbon dioxide in the cytosol. 8-amino-7-oxononanoate synthase (pimeloyl-ACP) (EC 2.3.1.47), encoded by 272558.1.peg.3907.
- Holocarboxylase (biotin covalent bound to Lys residue of apoC) + ATP + Bicarbonate -> ADP + Carboxybiotin-carboxyl-carrier protein + proton + hydrogenphosphate in the cytosol. biotin-carboxyl-carrier-protein:carbon-dioxide ligase (ADP-forming), encoded by g.598.peg.2592 and g.598.peg.196 and unknown gene and g.598.peg.2683.
- Biocytin + Water -> Biotin + L-lysinium(1+) in the cytosol. Biotinidase (Biotin) (EC 3.5.1.12), encoded by g.598.peg.927.
- Enoylpimeloyl-ACP methyl ester + proton + Nicotinamide adenine dinucleotide phosphate - reduced -> Nicotinamide adenine dinucleotide phosphate + Pimeloyl-ACP methyl ester in the cytosol. Enoyl-ACP-reductase (FabI), encoded by 272558.1.peg.3909.
- Water + Pimeloyl-ACP methyl ester -> proton + methanol + Pimeloyl-ACP in the cytosol. Cleavage of ester from pimeloyl-ACP methyl ester (BioH), encoded by 272558.1.peg.3908.

Genes: 272558.1.peg.782, g.598.peg.3922, 272558.1.peg.3907, g.598.peg.2592, g.598.peg.196, g.598.peg.2683, g.598.peg.927, 272558.1.peg.1748, 272558.1.peg.783, 272558.1.peg.3909, 272558.1.peg.3908